Amino sugar and nucleotide sugar metabolism in an organism or community that the file does not name
Subsystem of P. dorei H1 (complicatedZ/CGP), a genome-scale metabolic model of an organism or community that the file does not name. It holds 12 reactions and 14 genes.
The model file names no subsystems; reactions are grouped by the subsystem or pathway that their identifiers have in BiGG, VMH, KEGG or MetaCyc, so a group may be only a fragment of its pathway.

reaction | equation | compartment | EC | gene rule | PMID
CDPglucose 4,6-hydro-lyase | CDP-glucose => H2O + CDP-4-dehydro-6-deoxy-D-glucose | cytosol | 4.2.1.45 | DHBNJBAL_01832 | -
UDP-N-acetyl-D-glucosamine 2-epimerase | H2O + UDP-N-acetylglucosamine => UDP + N-Acetyl-D-mannosamine | cytosol | 3.2.1.183, 5.1.3.14 | DHBNJBAL_01974 or DHBNJBAL_02638 | -
N-Acetylneuraminate pyruvate-lyase (N-acetyl-D-mannosamine-forming) | Neu5Ac <=> Pyruvate + N-Acetyl-D-mannosamine | cytosol | 2.7.1.59, 4.1.3.3, 4.2.1.66 | DHBNJBAL_02729 | -
phosphoenolpyruvate:N-acetyl-D-mannosamine C-(1-carboxyvinyl)transferase (phosphate-hydrolysing, 2-carboxy-2-oxoethyl-forming) | H2O + Phosphoenolpyruvate + N-Acetyl-D-mannosamine => Phosphate + Neu5Ac | cytosol | 2.5.1.56, 4.1.3.19 | DHBNJBAL_02635 | -
N-acetyl-D-glucosamine 2-epimerase | N-Acetyl-D-glucosamine <=> N-Acetyl-D-mannosamine | cytosol | 2.7.1.59, 5.1.3.8 | DHBNJBAL_02730 | -
N-acetylmuramate 6-phosphate hydro-lyase (N-acetyl-D-glucosamine 6-phosphate forming) | H2O + MurNAc 6-phosphate <=> H+ + D-Lactate + N-Acetyl-D-glucosamine 6-phosphate | cytosol | 4.2.1.126 | DHBNJBAL_01068 | -
N-Acetyl-D-glucosamine-6-phosphate amidohydrolase | H2O + N-Acetyl-D-glucosamine 6-phosphate <=> Acetate + D-Glucosamine phosphate | cytosol | 3.5.1.25 | DHBNJBAL_02743 or DHBNJBAL_02852 | -
D-glucosamine-6-phosphate aminohydrolase (ketol isomerizing) | H2O + D-Glucosamine phosphate => NH3 + D-fructose-6-phosphate | cytosol | 3.5.99.6 | DHBNJBAL_02733 or DHBNJBAL_02732 | -
D-Glucosamine 1-phosphate 1,6-phosphomutase | D-Glucosamine1-phosphate <=> D-Glucosamine phosphate | cytosol | 5.4.2.10 | DHBNJBAL_02836 | -
UDP-N-acetyl-D-glucosamine 2-epimerase | UDP-N-acetylglucosamine <=> UDP-N-acetyl-D-mannosamine | cytosol | 5.1.3.14 | DHBNJBAL_01974 or DHBNJBAL_02638 | -
UDP-N-acetylmuramate:NADP+ oxidoreductase | NADP + UDP-MurNAc <=> NADPH + H+ + UDP-N-acetylglucosamine enolpyruvate | cytosol | 1.1.1.158, 1.3.1.98 | DHBNJBAL_00401 | -
Phosphoenolpyruvate:UDP-N-acetyl-D-glucosamine 1-carboxyvinyl-transferase | UDP-N-acetylglucosamine + Phosphoenolpyruvate => Phosphate + UDP-N-acetylglucosamine enolpyruvate | cytosol | 2.5.1.7 | DHBNJBAL_04630 | -